One subsystem of SRR9275086.asm1 (Gibbons-Lab/2021_microbiome_course_data), a genome-scale metabolic model of an organism or community that the file does not name: 78 reactions and 2 genes.
The model file names no subsystems; reactions are grouped by the subsystem or pathway that their identifiers have in BiGG, VMH, KEGG or MetaCyc, so a group may be only a fragment of its pathway.

reaction | equation | compartment | EC | gene rule | PMID
(R)-Propane-1,2-diol transport via diffusion (extracellular to periplasm) | (R)-Propane-1,2-diol [extracellular space] <-> (R)-Propane-1,2-diol [periplasm] | several | - | - | -
3AMP transport via diffusion (extracellular to periplasm) | 3 AMP [extracellular space] <-> 3 AMP [periplasm] | several | - | - | -
3CMP transport via diffusion (extracellular to periplasm) | 3 CMP [extracellular space] <-> 3 CMP [periplasm] | several | - | - | -
3GMP transport via diffusion (extracellular to periplasm) | Guanosine 3 phosphate [extracellular space] <-> Guanosine 3 phosphate [periplasm] | several | - | - | -
3UMP transport via diffusion (extracellular to periplasm) | 3 UMP [extracellular space] <-> 3 UMP [periplasm] | several | - | - | -
5-Dehydro-D-gluconate transport via diffusion (extracellular to periplasm) | 5-Dehydro-D-gluconate [extracellular space] <-> 5-Dehydro-D-gluconate [periplasm] | several | - | - | -
4-aminobutyrate transport via diffusion (extracellular to periplasm) | 4-Aminobutanoate [extracellular space] <-> 4-Aminobutanoate [periplasm] | several | - | - | -
N-Acetyl-D-glucosamine transport via diffusion (extracellular to periplasm) | N-Acetyl-D-glucosamine [extracellular space] <-> N-Acetyl-D-glucosamine [periplasm] | several | - | - | -
Adenine transport via diffusion (extracellular to periplasm) | Adenine [extracellular space] <-> Adenine [periplasm] | several | - | - | -
L-alanine transport via diffusion (extracellular to periplasm) | L-Alanine [extracellular space] <-> L-Alanine [periplasm] | several | - | - | -
AMP transport via diffusion (extracellular to periplasm) | AMP [extracellular space] <-> AMP [periplasm] | several | - | - | -
GlcNAc-anhMurNAc transport via diffusion (extracellular to periplasm) | N-Acetyl-D-glucosamine(anhydrous)N-Acetylmuramic acid [extracellular space] <-> N-Acetyl-D-glucosamine(anhydrous)N-Acetylmuramic acid [periplasm] | several | - | - | -
L-arginine transport via diffusion (extracellular to periplasm) | L-Arginine [extracellular space] <-> L-Arginine [periplasm] | several | - | - | -
Beta-alanine transport via diffusion (extracellular to periplasm) | Beta-Alanine [extracellular space] <-> Beta-Alanine [periplasm] | several | - | - | -
Calcium (Ca+2) transport via diffusion (extracellular to periplasm) | Calcium [extracellular space] <-> Calcium [periplasm] | several | 3.6.3.8 | - | -
Cadmium (Cd+2) transport via diffusion (extracellular to periplasm) | Cadmium [extracellular space] <-> Cadmium [periplasm] | several | - | - | -
Chitobiose transport via diffusion (extracellular to periplasm) | N,N'-diacetylchitobiose [extracellular space] <-> N,N'-diacetylchitobiose [periplasm] | several | - | - | -
Chloride (Cl-1) transport via diffusion (extracellular to periplasm) | Chloride [extracellular space] <-> Chloride [periplasm] | several | - | - | -
CMP transport via diffusion (extracellular to periplasm) | CMP [extracellular space] <-> CMP [periplasm] | several | - | - | -
CO2 transport via diffusion (extracellular to periplasm) | CO2 [extracellular space] <-> CO2 [periplasm] | several | - | none (spontaneous) | -
L-carnitine transport via diffusion (extracellular to periplasm) | L-Carnitine [extracellular space] <-> L-Carnitine [periplasm] | several | - | - | -
D-serine transport via diffusion (extracellular to periplasm) | D-Serine [extracellular space] <-> D-Serine [periplasm] | several | - | - | -
Ethanolamine transport via diffusion (extracellular) | Ethanolamine [extracellular space] <-> Ethanolamine [periplasm] | several | - | - | -
Iron (II) transport via diffusion (extracellular to periplasm) | Fe2+ [extracellular space] <-> Fe2+ [periplasm] | several | - | k141_47_623 | -
Iron (III) transport via diffusion (extracellular to periplasm) | Iron (Fe3+) [extracellular space] <-> Iron (Fe3+) [periplasm] | several | - | - | -
Glycero-3-phosphocholine transport via diffusion (extracellular to periplasm) | Sn-Glycero-3-phosphocholine [extracellular space] <-> Sn-Glycero-3-phosphocholine [periplasm] | several | - | - | -
Glycero-3-phosphoethanolamine transport via diffusion (extracellular to periplasm) | Sn-Glycero-3-phosphoethanolamine [extracellular space] <-> Sn-Glycero-3-phosphoethanolamine [periplasm] | several | - | - | -
Glycero-3-phospho-1-inositol transport via diffusion (extracellular to periplasm) | Sn-Glycero-3-phospho-1-inositol [extracellular space] <-> Sn-Glycero-3-phospho-1-inositol [periplasm] | several | - | - | -
D-gluconate transport via diffusion (extracellular to periplasm) | D-Gluconate [extracellular space] <-> D-Gluconate [periplasm] | several | - | - | -
L-glutamine transport via diffusion (extracellular to periplasm) | L-Glutamine [extracellular space] <-> L-Glutamine [periplasm] | several | - | - | -
Glycine betaine transport via diffusion (extracellular to periplasm) | Glycine betaine [extracellular space] <-> Glycine betaine [periplasm] | several | - | - | -
Glycerol-2-phosphate transport via diffusion (extracellular to periplasm) | Glycerol 2-phosphate [extracellular space] <-> Glycerol 2-phosphate [periplasm] | several | - | - | -
GMP transport via diffusion (extracellular to periplasm) | GMP [extracellular space] <-> GMP [periplasm] | several | - | - | -
Guanosine transport via diffusion (extracellular to periplasm) | Guanosine [extracellular space] <-> Guanosine [periplasm] | several | - | - | -
H2O transport via diffusion (extracellular to periplasm) | H2O [extracellular space] <-> H2O [periplasm] | several | - | none (spontaneous) | -
Hydrogen transport via diffusion (extracellular to periplasm) | Hydrogen [extracellular space] <-> Hydrogen [periplasm] | several | - | - | -
L-histidine transport via diffusion (extracellular to periplasm) | L-Histidine [extracellular space] <-> L-Histidine [periplasm] | several | - | - | -
Hexanoate transport via diffusion (extracellular to periplasm) | Hexanoate (n-C6:0) [extracellular space] <-> Hexanoate (n-C6:0) [periplasm] | several | - | - | -
L-idonate transport via diffusion (extracellular to periplasm) | L-Idonate [extracellular space] <-> L-Idonate [periplasm] | several | - | - | -
L-isoleucine transport via diffusion (extracellular to periplasm) | L-Isoleucine [extracellular space] <-> L-Isoleucine [periplasm] | several | - | - | -
L-alanyl-L-glutamate transport via diffusion (extracellular to periplasm) | L-alanine-L-glutamate [extracellular space] <-> L-alanine-L-glutamate [periplasm] | several | - | - | -
L-lysine transport via diffusion (extracellular to periplasm) | L-Lysine [extracellular space] <-> L-Lysine [periplasm] | several | - | - | -
D-mannose transport via diffusion (extracellular to periplasm) | D-Mannose [extracellular space] <-> D-Mannose [periplasm] | several | - | - | -
Methanol transport via diffusion (extracellular to periplasm) | Methanol [extracellular space] <-> Methanol [periplasm] | several | - | none (spontaneous) | -
D-methionine transport via diffusion (extracellular to periplasm) | D-Methionine [extracellular space] <-> D-Methionine [periplasm] | several | - | - | -
L-methionine transport via diffusion (extracellular to periplasm) | L-Methionine [extracellular space] <-> L-Methionine [periplasm] | several | - | - | -
Magnesium (Mg+2) transport via diffusion (extracellular to periplasm) | Magnesium [extracellular space] <-> Magnesium [periplasm] | several | - | - | -
S-methyl-L-methionine transport via diffusion (extracellular to periplasm) | S-Methyl-L-methionine [extracellular space] <-> S-Methyl-L-methionine [periplasm] | several | - | - | -
Ammonia transport via diffusion (extracellular to periplasm) | Ammonium [extracellular space] <-> Ammonium [periplasm] | several | - | none (spontaneous) | -
Nitrite transport via diffusion (extracellular to periplasm) | Nitrite [extracellular space] <-> Nitrite [periplasm] | several | - | - | -
Nitrate transport via diffusion (extracellular to periplasm) | Nitrate [extracellular space] <-> Nitrate [periplasm] | several | - | - | -
Oxygen transport via diffusion (extracellular to periplasm) | O2 [extracellular space] <-> O2 [periplasm] | several | - | none (spontaneous) | -
Ornithine transport via diffusion (extracellular to periplasm) | Ornithine [extracellular space] <-> Ornithine [periplasm] | several | - | - | -
Phenethylacetaldehyde transport via diffusion (extracellular to periplasm) | Phenylacetaldehyde [extracellular space] <-> Phenylacetaldehyde [periplasm] | several | - | - | -
Phenethylamine transport via diffusion (extracellular to periplasm) | Phenethylamine [extracellular space] <-> Phenethylamine [periplasm] | several | - | - | -
Propionate transport via diffusion | Propionate (n-C3:0) [extracellular space] <-> Propionate (n-C3:0) [periplasm] | several | - | - | -
Phosphonate transport via diffusion (extracellular to periplasm) | Phosphonate [extracellular space] <-> Phosphonate [periplasm] | several | - | - | -
L-proline transport via diffusion (extracellular to periplasm) | L-Proline [extracellular space] <-> L-Proline [periplasm] | several | - | - | -
Phospho-L-serine transport via diffusion (extracellular to periplasm) | O-Phospho-L-serine [extracellular space] <-> O-Phospho-L-serine [periplasm] | several | - | - | -
Putrescine transport via diffusion (extracellular to periplasm) | Putrescine [extracellular space] <-> Putrescine [periplasm] | several | - | - | -
Ribose 5-phosphate transport via diffusion (extracellular to periplasm) | Alpha-D-Ribose 5-phosphate [extracellular space] <-> Alpha-D-Ribose 5-phosphate [periplasm] | several | - | - | -
Raffinose transport transport via diffusion extracellular to periplasm | Raffinose [extracellular space] <-> Raffinose [periplasm] | several | - | - | -
Selenate transport via diffusion (extracellular to periplasm) | Selenate [extracellular space] <-> Selenate [periplasm] | several | - | - | -
Shikimate transport via diffusion (extracellular to periplasm) | Shikimate [extracellular space] <-> Shikimate [periplasm] | several | - | - | -
Selenite transport via diffusion (extracellular to periplasm) | Selenite [extracellular space] <-> Selenite [periplasm] | several | - | - | -
Sulfite transport via diffusion (extracellular to periplasm) | Sulfite [extracellular space] <-> Sulfite [periplasm] | several | - | - | -
Sulfate transport via diffusion (extracellular to periplasm) | Sulfate [extracellular space] <-> Sulfate [periplasm] | several | - | - | -
Sucrose transport transport via diffusion (extracellular to periplasm) | Sucrose [extracellular space] <-> Sucrose [periplasm] | several | - | - | -
Sucrose transport via permease | Sucrose [periplasm] -> Sucrose [cytosol] | several | - | k141_28_249 | -
Tetrathionate transport via diffusion extracellular to periplasm | Tetrathionate [extracellular space] <-> Tetrathionate [periplasm] | several | - | - | -
Phospho-L-threonine transport via diffusion (extracellular to periplasm) | L-Threonine O-3-phosphate [extracellular space] <-> L-Threonine O-3-phosphate [periplasm] | several | - | - | -
Trehalose transport via diffusion (extracellular to periplasm) | Trehalose [extracellular space] <-> Trehalose [periplasm] | several | - | - | -
UDPglucose transport via diffusion (extracellular to periplasm) | UDPglucose [extracellular space] <-> UDPglucose [periplasm] | several | - | - | -
Uric acid transport | Urate [extracellular space] <-> Urate [periplasm] | several | - | - | -
Uracil transport via diffusion (extracellular to periplasm) | Uracil [extracellular space] <-> Uracil [periplasm] | several | - | - | -
L-valine transport via diffusion (extracellular to periplasm) | L-Valine [extracellular space] <-> L-Valine [periplasm] | several | - | - | -
Xanthine transport via diffusion (extracellular to periplasm) | Xanthine [extracellular space] <-> Xanthine [periplasm] | several | - | - | -
D-xylose transport via diffusion (extracellular to periplasm) | D-Xylose [extracellular space] <-> D-Xylose [periplasm] | several | - | - | -

Genes: k141_47_623, k141_28_249

Subsystem: Transport, Outer Membrane Porin